Galactose metabolism - Salmonella enterica subsp. enterica serovar Dublin
KEGG pathway sed00052
Organism: Salmonella enterica subsp. enterica serovar Dublin (Prokaryotes > Bacteria > Enterobacteria > Salmonella)
Derived from the reference map by orthology, which does not show that the pathway is active here.
Class: Metabolism > Carbohydrate metabolism

[Galactose degradation, Leloir pathway, galactose => alpha-D-glucose-1P (module M00632, complete in this genome)]
(1) D-Galactose <=> alpha-D-Galactose (R10619, EC 5.1.3.3). Catalysed by aldose 1-epimerase: galM (SeD_A0868).
(2) alpha-D-Galactose => alpha-D-Galactose 1-phosphate. ATP + alpha-D-Galactose <=> ADP + alpha-D-Galactose 1-phosphate (R01092, EC 2.7.1.6). Catalysed by galactokinase: galK (SeD_A0869).
(3) alpha-D-Galactose 1-phosphate + UDP-glucose <=> UDP-alpha-D-galactose + D-Glucose 1-phosphate. UDP-glucose + alpha-D-Galactose 1-phosphate <=> D-Glucose 1-phosphate + UDP-alpha-D-galactose (R00955, EC 2.7.7.12). Catalysed by UDPglucose--hexose-1-phosphate uridylyltransferase: galT (SeD_A0870).
(4) UDP-alpha-D-galactose <=> UDP-glucose. UDP-glucose <=> UDP-alpha-D-galactose (R00291, EC 5.1.3.2). Catalysed by UDP-glucose 4-epimerase: galE (SeD_A0871).

[Galactonate degradation, De Ley-Doudoroff pathway, galactonate => glycerate-3P (module M00552, complete in this genome)]
(1) D-Galactonate => 2-Dehydro-3-deoxy-D-galactonate. D-Galactonate <=> 2-Dehydro-3-deoxy-D-galactonate + H2O (R03033, EC 4.2.1.6). Catalysed by galactonate dehydratase: SeD_A4219.
(2) 2-Dehydro-3-deoxy-D-galactonate => 2-Dehydro-3-deoxy-6-phospho-D-galactonate. ATP + 2-Dehydro-3-deoxy-D-galactonate <=> ADP + 2-Dehydro-3-deoxy-6-phospho-D-galactonate (R03387, EC 2.7.1.58). Catalysed by 2-dehydro-3-deoxygalactonokinase: SeD_A4221.
(3) 2-Dehydro-3-deoxy-6-phospho-D-galactonate => D-Glyceraldehyde 3-phosphate. 2-Dehydro-3-deoxy-6-phospho-D-galactonate <=> Pyruvate + D-Glyceraldehyde 3-phosphate (R01064, EC 4.1.2.21). Catalysed by 2-dehydro-3-deoxyphosphogalactonate aldolase: SeD_A4220.
(4) D-Glyceraldehyde 3-phosphate => 3-Phospho-D-glyceroyl phosphate. D-Glyceraldehyde 3-phosphate + Orthophosphate + NAD+ <=> 3-Phospho-D-glyceroyl phosphate + NADH + H+ (R01061, EC 1.2.1.12). Catalysed by glyceraldehyde 3-phosphate dehydrogenase (phosphorylating): gapA (SeD_A2066).
(5) 3-Phospho-D-glyceroyl phosphate => 3-Phospho-D-glycerate. ATP + 3-Phospho-D-glycerate <=> ADP + 3-Phospho-D-glyceroyl phosphate (R01512, EC 2.7.2.3). Catalysed by phosphoglycerate kinase: pgk (SeD_A3411).

[Further reactions]
* D-Tagatose 6-phosphate <=> D-Tagatose 1,6-bisphosphate. D-Tagatose 6-phosphate + ATP <=> D-Tagatose 1,6-bisphosphate + ADP (R03236, EC 2.7.1.11). Catalysed by 6-phosphofructokinase 1: pfkA (SeD_A4460); 6-phosphofructokinase 2: pfkB (SeD_A2018).
* D-Tagatose 1,6-bisphosphate <=> Glycerone phosphate + D-Glyceraldehyde 3-phosphate (R01069, EC 4.1.2.40). Catalysed by tagatose 1,6-diphosphate aldolase GatY/KbaY: SeD_A3611; D-tagatose-1,6-bisphosphate aldolase subunit GatZ/KbaZ: SeD_A3612.
* D-Tagatose 6-phosphate <=> D-Tagatose 1,6-bisphosphate. CTP + D-Tagatose 6-phosphate <=> CDP + D-Tagatose 1,6-bisphosphate (R03237, EC 2.7.1.11). Catalysed by 6-phosphofructokinase 1: pfkA; 6-phosphofructokinase 2: pfkB.
* D-Tagatose 6-phosphate <=> D-Tagatose 1,6-bisphosphate. UTP + D-Tagatose 6-phosphate <=> UDP + D-Tagatose 1,6-bisphosphate (R03238, EC 2.7.1.11). Catalysed by 6-phosphofructokinase 1: pfkA; 6-phosphofructokinase 2: pfkB.
* D-Tagatose 6-phosphate <=> D-Tagatose 1,6-bisphosphate. ITP + D-Tagatose 6-phosphate <=> IDP + D-Tagatose 1,6-bisphosphate (R03239, EC 2.7.1.11). Catalysed by 6-phosphofructokinase 1: pfkA; 6-phosphofructokinase 2: pfkB.
* Galactitol => Galactitol 1-phosphate. Galactitol + Protein N(pi)-phospho-L-histidine <=> Galactitol 1-phosphate + Protein histidine (R05570, EC 2.7.1.200). Catalysed by galactitol PTS system EIIA component: SeD_A1726, SeD_A3613; galactitol PTS system EIIB component: SeD_A1729, SeD_A3614.
* Galactitol 1-phosphate => D-Tagatose 6-phosphate. Galactitol 1-phosphate + NAD+ <=> D-Tagatose 6-phosphate + NADH + H+ (R05571, EC 1.1.1.251). Catalysed by galactitol-1-phosphate 5-dehydrogenase: SeD_A3616.
* D-Galactose <=> D-Tagatose (R13545, EC 5.3.1.4). Catalysed by L-arabinose isomerase: araA (SeD_A0106).
* alpha-D-Glucose <=> alpha-D-Glucose 6-phosphate. ATP + alpha-D-Glucose <=> ADP + alpha-D-Glucose 6-phosphate (R01786, EC 2.7.1.2). Catalysed by glucokinase: glk (SeD_A2765).
* alpha-D-Galactosyl-(1->3)-1D-myo-inositol <=> D-Galactose + myo-Inositol. alpha-D-Galactosyl-(1->3)-1D-myo-inositol + H2O <=> myo-Inositol + D-Galactose (R01194, EC 3.2.1.22). Catalysed by alpha-galactosidase: SeD_A4693.
* Raffinose => Sucrose. Raffinose + H2O <=> D-Galactose + Sucrose (R01103, EC 3.2.1.22). Catalysed by alpha-galactosidase: SeD_A4693.
* Melibiose => D-Galactose + D-Glucose. Melibiose + H2O <=> D-Galactose + D-Glucose (R01101, EC 3.2.1.22). Catalysed by alpha-galactosidase: SeD_A4693.
* Stachyose => D-Galactose + Raffinose. Stachyose + H2O <=> Raffinose + D-Galactose (R03634, EC 3.2.1.22). Catalysed by alpha-galactosidase: SeD_A4693.
* D-Gal alpha 1->6D-Gal alpha 1->6D-Glucose => Melibiose + D-Galactose. D-Gal alpha 1->6D-Gal alpha 1->6D-Glucose + H2O <=> D-Galactose + Melibiose (R05549, EC 3.2.1.22). Catalysed by alpha-galactosidase: SeD_A4693.
* D-Glucose 1-phosphate <=> UDP-glucose. UTP + D-Glucose 1-phosphate <=> Diphosphate + UDP-glucose (R00289, EC 2.7.7.9). Catalysed by UTP--glucose-1-phosphate uridylyltransferase: galU (SeD_A1576), galF (SeD_A2438).
* D-Glucose 1-phosphate <=> alpha-D-Glucose 6-phosphate (R00959, EC 5.4.2.2). Catalysed by phosphoglucomutase: pgm (SeD_A0806).
* 3-beta-D-Galactosyl-sn-glycerol <=> Glycerol + D-Galactose. 3-beta-D-Galactosyl-sn-glycerol + H2O <=> D-Galactose + Glycerol (R01104, EC 3.2.1.22). Catalysed by alpha-galactosidase: SeD_A4693.
* Epimelibiose <=> D-Mannose + D-Galactose. Epimelibiose + H2O <=> D-Mannose + D-Galactose (R01329, EC 3.2.1.22). Catalysed by alpha-galactosidase: SeD_A4693.
* Melibiitol <=> D-Sorbitol + D-Galactose. Melibiitol + H2O <=> D-Sorbitol + D-Galactose (R02926, EC 3.2.1.22). Catalysed by alpha-galactosidase: SeD_A4693.

[Modules complete in this genome]
* Galactonate degradation, De Ley-Doudoroff pathway, galactonate => glycerate-3P (M00552)
* Galactose degradation, Leloir pathway, galactose => alpha-D-glucose-1P (M00632)
* UDP-Gal biosynthesis, Gal => UDP-Gal (M00554)
